A KEGG organism pathway
Organism: Sinorhizobium meliloti BL225C (Prokaryotes > Bacteria > Alphaproteobacteria > Sinorhizobium)
The steps and any description are KEGG's general ones. This genome's genes are matched to them by orthology.
Only part of this genome's gene assignments is listed here.

Reaction sequence 1
1. Acetyl-CoA <=> Acetyl phosphate. Acetyl-CoA + Orthophosphate <=> CoA + Acetyl phosphate (R00230, EC 2.3.1.8). Catalysed by phosphate acetyltransferase: SinmeB_5752.
2. Acetyl phosphate <=> Acetate. ATP + Acetate <=> ADP + Acetyl phosphate (R00315, EC 2.7.2.1). Catalysed by acetate kinase: SinmeB_3813, SinmeB_5753.

Further reactions
  Taurine => 5-L-Glutamyl-taurine. (5-L-Glutamyl)-peptide + Taurine <=> Peptide + 5-L-Glutamyl-taurine (R01687, EC 2.3.2.2). Catalysed by gamma-glutamyltranspeptidase / glutathione hydrolase: SinmeB_4738.

Name of this pathway: Taurine and hypotaurine metabolism - Sinorhizobium meliloti BL225C
KEGG pathway smq00430
Class: Metabolism > Metabolism of other amino acids

Modules complete in this genome
  Phosphate acetyltransferase-acetate kinase pathway, acetyl-CoA => acetate (M00579)
